A KEGG organism pathway
Organism: Streptococcus pneumoniae Hungary19A 6 (serotype 19A) (Prokaryotes > Bacteria > Bacilli > Streptococcus)
Genes are placed on KEGG's reference pathway by orthology. The organism may not use every step.

Reaction sequence 1 (genes listed for only part of it)
1) D-Glucose 1-phosphate => UDP-glucose. UTP + D-Glucose 1-phosphate <=> Diphosphate + UDP-glucose (R00289, EC 2.7.7.9). Catalysed by UTP--glucose-1-phosphate uridylyltransferase: galU (SPH_2279).
2) UDP-glucose => Amylose. Reaction R00292. No gene is listed for this step.
3) From the substrate of step 1: D-Glucose 1-phosphate => ADP-glucose. ATP + D-Glucose 1-phosphate <=> Diphosphate + ADP-glucose (R00948, EC 2.7.7.27). Catalysed by glucose-1-phosphate adenylyltransferase: glgC (SPH_1215), glgD (SPH_1216).
4) ADP-glucose => Amylose. ADP-glucose + Amylose <=> ADP + Amylose (R02421, EC 2.4.1.21). Catalysed by starch synthase: SPH_1217.
5) Amylose <=> Starch (R02110, EC 2.4.1.18). Catalysed by 1,4-alpha-glucan branching enzyme: glgB (SPH_1214).

Reaction sequence 2
1) Starch => D-Glucose 1-phosphate. Starch + Orthophosphate <=> Amylose + D-Glucose 1-phosphate (R02111, EC 2.4.1.1). Catalysed by glycogen phosphorylase: SPH_2295; 4-alpha-glucanotransferase: malQ (SPH_2296); pullulanase: pulA (SPH_1211).
2) D-Glucose 1-phosphate <=> D-Glucose 6-phosphate (R08639, EC 5.4.2.2). Catalysed by phosphoglucomutase: SPH_1610.

Further reactions
  D-Glucose => D-Glucose 6-phosphate. ATP + D-Glucose <=> ADP + D-Glucose 6-phosphate (R00299, EC 2.7.1.2). Catalysed by glucokinase: SPH_0763.
  D-Glucose 6-phosphate <=> D-Fructose 6-phosphate (R00771, EC 5.3.1.9). Catalysed by glucose-6-phosphate isomerase: pgi (SPH_2257).
  alpha,alpha'-Trehalose 6-phosphate => D-Glucose + D-Glucose 6-phosphate. H2O + alpha,alpha'-Trehalose 6-phosphate <=> D-Glucose + D-Glucose 6-phosphate (R00837, EC 3.2.1.93). Catalysed by trehalose-6-phosphate hydrolase: treC (SPH_1999).
  alpha,alpha-Trehalose => alpha,alpha'-Trehalose 6-phosphate. alpha,alpha-Trehalose + Protein N(pi)-phospho-L-histidine <=> alpha,alpha'-Trehalose 6-phosphate + Protein histidine (R02780, EC 2.7.1.201). Catalysed by trehalose PTS system EIIBC or EIIBCA component: treP (SPH_2000).
  Cellobiose => 6-Phospho-beta-D-glucosyl-(1,4)-D-glucose. Protein N(pi)-phospho-L-histidine + Cellobiose <=> Protein histidine + 6-Phospho-beta-D-glucosyl-(1,4)-D-glucose (R11172, EC 2.7.1.205). Catalysed by cellobiose PTS system EIIA component: SPH_0366, SPH_1926, SPH_2178; cellobiose PTS system EIIB component: SPH_0367, SPH_1927, SPH_2177; cellobiose PTS system EIIC component: SPH_0368, SPH_0586, SPH_1925, SPH_1929, SPH_2176.
  6-Phospho-beta-D-glucosyl-(1,4)-D-glucose => D-Glucose 6-phosphate + D-Glucose. 6-Phospho-beta-D-glucosyl-(1,4)-D-glucose + H2O <=> D-Glucose + D-Glucose 6-phosphate (R00839, EC 3.2.1.86). Catalysed by 6-phospho-beta-glucosidase: SPH_0382, SPH_0677, SPH_2175.
  Starch <=> Dextrin + Maltose (R02112, EC 3.2.1.1, 3.2.1.133). Catalysed by alpha-amylase: SPH_1513; cyclomaltodextrinase / maltogenic alpha-amylase / neopullulanase: SPH_1147, SPH_1270.
  Maltose => Maltose 6'-phosphate. Protein N(pi)-phospho-L-histidine + Maltose <=> Protein histidine + Maltose 6'-phosphate (R04111, EC 2.7.1.208). Catalysed by maltose PTS system EIICB or EIICBA component: SPH_0859.
  Maltose 6'-phosphate => Maltose. Maltose 6'-phosphate + H2O <=> Maltose + Orthophosphate (R10486, EC 3.1.3.90). Catalysed by maltose 6'-phosphate phosphatase: SPH_0860.
  Maltose => D-Glucose + Amylose. Amylose + n D-Glucose <=> n Maltose (R05196, EC 2.4.1.25). Catalysed by 4-alpha-glucanotransferase: malQ.
  Cyclomaltodextrin => Maltodextrin. Cyclomaltodextrin + H2O <=> Maltodextrin (R03122, EC 3.2.1.54). Catalysed by cyclomaltodextrinase / maltogenic alpha-amylase / neopullulanase: SPH_1147, SPH_1270.
  Maltodextrin => Maltose. Maltodextrin + H2O <=> Maltose (R11262, EC 3.2.1.1, 3.2.1.133). Catalysed by alpha-amylase: SPH_1513; cyclomaltodextrinase / maltogenic alpha-amylase / neopullulanase: SPH_1147, SPH_1270.
  Sucrose => D-Glucose + D-Fructose. Sucrose + H2O <=> D-Fructose + D-Glucose (R00801, EC 3.2.1.26). Catalysed by beta-fructofuranosidase: SPH_1832, SPH_1909.
  D-Fructose => D-Fructose 6-phosphate. ATP + D-Fructose <=> ADP + D-Fructose 6-phosphate (R00760, EC 2.7.1.4). Catalysed by fructokinase: SPH_1829.
  Sucrose <=> D-Fructose + D-Glucose 1-phosphate. Sucrose + Orthophosphate <=> D-Fructose + D-Glucose 1-phosphate (R00803, EC 2.4.1.7). Catalysed by sucrose phosphorylase: SPH_2011.
  Sucrose => Sucrose 6-phosphate. Sucrose + Protein N(pi)-phospho-L-histidine <=> Sucrose 6-phosphate + Protein histidine (R00811, EC 2.7.1.211). Catalysed by sucrose PTS system EIIBCA or EIIBC component: SPH_1830.
  Sucrose 6-phosphate => D-Fructose + D-Glucose 6-phosphate. Sucrose 6-phosphate + H2O <=> D-Fructose + D-Glucose 6-phosphate (R03921, EC 3.2.1.26). Catalysed by beta-fructofuranosidase: SPH_1832, SPH_1909.

This pathway is Starch and sucrose metabolism - Streptococcus pneumoniae Hungary19A 6 (serotype 19A).
KEGG pathway spv00500
Class: Metabolism > Carbohydrate metabolism

Modules complete in this genome
  Glycogen degradation, glycogen => glucose-6P (M00855)
  Glycogen biosynthesis, glucose-1P => glycogen/starch (M00854)
